Pathway: Biosynthesis of secondary metabolites - Pseudoalteromonas sp. A25 (part 3 of 3)
KEGG pathway psaz01110
Organism: Pseudoalteromonas sp. A25 (Prokaryotes > Bacteria > other Gammaproteobacteria > Pseudoalteromonas)
Genes are placed on KEGG's reference pathway by orthology. The organism may not use every step.

## Further reactions
* Phosphatidate <=> 1-Acyl-sn-glycerol 3-phosphate. Phosphatidate + CoA <=> 1-Acyl-sn-glycerol 3-phosphate + Acyl-CoA (R02241, EC 2.3.1.51). Catalysed by 1-acyl-sn-glycerol-3-phosphate acyltransferase: plsC (PA25_26670).
* Phosphatidylcholine <=> (9Z,12Z,15Z)-Octadecatrienoic acid. Phosphatidylcholine + H2O <=> 1-Acyl-sn-glycero-3-phosphocholine + (9Z,12Z,15Z)-Octadecatrienoic acid (R07859, EC 3.1.1.4). Catalysed by phospholipase A1/A2: PA25_30880.
* Phosphatidylcholine <=> (9Z,12Z,15Z)-Octadecatrienoic acid. Phosphatidylcholine + H2O <=> 2-Acyl-sn-glycero-3-phosphocholine + (9Z,12Z,15Z)-Octadecatrienoic acid (R07860, EC 3.1.1.32). Catalysed by phospholipase A1/A2: PA25_30880.
* ADP <=> ATP. ATP + NDP <=> ADP + Nucleoside triphosphate (R00331, EC 2.7.4.6). Catalysed by nucleoside-diphosphate kinase: ndk (PA25_05820).
* L-Glutamate 5-semialdehyde <=> L-Glutamyl 5-phosphate. L-Glutamate 5-semialdehyde + Orthophosphate + NADP+ <=> L-Glutamyl 5-phosphate + NADPH + H+ (R03313, EC 1.2.1.41). Catalysed by glutamate-5-semialdehyde dehydrogenase: proA (PA25_06130).
* N-Acetyl-L-glutamate 5-semialdehyde <=> N-Acetyl-L-glutamate 5-phosphate. N-Acetyl-L-glutamate 5-semialdehyde + Orthophosphate + NADP+ <=> N-Acetyl-L-glutamate 5-phosphate + NADPH + H+ (R03443, EC 1.2.1.38). Catalysed by N-acetyl-gamma-glutamyl-phosphate reductase: argC (PA25_28710).
* L-Ornithine <=> Putrescine. L-Ornithine <=> Putrescine + CO2 (R00670, EC 4.1.1.17). Catalysed by ornithine decarboxylase: PA25_23940.
* S-Adenosylmethioninamine + Putrescine <=> Spermidine. S-Adenosylmethioninamine + Putrescine <=> 5'-Methylthioadenosine + Spermidine (R01920, EC 2.5.1.16). Catalysed by spermidine synthase: speE_1 (PA25_01360), PA25_01880, speE_2 (PA25_30570).
* sn-Glycerol 3-phosphate <=> Glycerone phosphate. sn-Glycerol 3-phosphate + NAD+ <=> Glycerone phosphate + NADH + H+ (R00842, EC 1.1.1.94). Catalysed by glycerol-3-phosphate dehydrogenase (NAD(P)+): gpsA (PA25_27050).
* sn-Glycerol 3-phosphate <=> Glycerone phosphate. sn-Glycerol 3-phosphate + NADP+ <=> Glycerone phosphate + NADPH + H+ (R00844, EC 1.1.1.94). Catalysed by glycerol-3-phosphate dehydrogenase (NAD(P)+): gpsA.
* sn-Glycerol 3-phosphate <=> 1-Acyl-sn-glycerol 3-phosphate. sn-Glycerol 3-phosphate + Acyl-CoA <=> 1-Acyl-sn-glycerol 3-phosphate + CoA (R00851, EC 2.3.1.15). Catalysed by glycerol-3-phosphate O-acyltransferase: PA25_30200.
* sn-Glycerol 3-phosphate <=> 1-Acyl-sn-glycerol 3-phosphate. Acyl phosphate + sn-Glycerol 3-phosphate <=> 1-Acyl-sn-glycerol 3-phosphate + Orthophosphate (R12241, EC 2.3.1.275). Catalysed by acyl phosphate:glycerol-3-phosphate acyltransferase: plsY (PA25_07750).
* D-Ribulose 5-phosphate <=> D-Xylulose 5-phosphate (R01529, EC 5.1.3.1). Catalysed by ribulose-phosphate 3-epimerase: rpe (PA25_29920).
* 2-Polyprenyl-6-methoxyphenol <=> 2-Polyprenyl-6-methoxy-1,4-benzoquinone. 2-Polyprenyl-6-methoxyphenol + Oxygen <=> 2-Polyprenyl-6-methoxy-1,4-benzoquinone + H2O (R08773, EC 1.14.13.-). Catalysed by 2-octaprenyl-6-methoxyphenol hydroxylase: PA25_25670.
* 2-Polyprenyl-6-methoxy-1,4-benzoquinone <=> 2-Polyprenyl-3-methyl-6-methoxy-1,4-benzoquinone. 2-Polyprenyl-6-methoxy-1,4-benzoquinone + S-Adenosyl-L-methionine <=> 2-Polyprenyl-3-methyl-6-methoxy-1,4-benzoquinone + S-Adenosyl-L-homocysteine (R08774). Catalysed by demethylmenaquinone methyltransferase / 2-methoxy-6-polyprenyl-1,4-benzoquinol methylase: ubiE.
* 2-Polyprenyl-3-methyl-6-methoxy-1,4-benzoquinone <=> 2-Polyprenyl-3-methyl-5-hydroxy-6-methoxy-1,4-benzoquinone. 2-Polyprenyl-3-methyl-6-methoxy-1,4-benzoquinone + Reduced acceptor + Oxygen <=> 2-Polyprenyl-3-methyl-5-hydroxy-6-methoxy-1,4-benzoquinone + Acceptor + H2O (R08775, EC 1.14.13.-). Catalysed by 3-demethoxyubiquinol 3-hydroxylase: ubiF.
* D-Fructose 6-phosphate <=> D-Fructose 1,6-bisphosphate. ATP + D-Fructose 6-phosphate <=> ADP + D-Fructose 1,6-bisphosphate (R00756, EC 2.7.1.11). Catalysed by 6-phosphofructokinase 1: pfkA (PA25_08080).
* D-Fructose 1,6-bisphosphate <=> Glycerone phosphate + D-Glyceraldehyde 3-phosphate (R01068, EC 4.1.2.13). Catalysed by fructose-bisphosphate aldolase, class II: fba (PA25_27260).
* D-Glyceraldehyde 3-phosphate <=> Glycerone phosphate (R01015, EC 5.3.1.1). Catalysed by triosephosphate isomerase (TIM): tpiA (PA25_11450).
* D-Glyceraldehyde 3-phosphate <=> 3-Phospho-D-glyceroyl phosphate. D-Glyceraldehyde 3-phosphate + Orthophosphate + NAD+ <=> 3-Phospho-D-glyceroyl phosphate + NADH + H+ (R01061, EC 1.2.1.12). Catalysed by glyceraldehyde 3-phosphate dehydrogenase (phosphorylating): gapB (PA25_12670), gapA_2 (PA25_20890).
* D-Glyceraldehyde 3-phosphate + D-Fructose 6-phosphate <=> D-Erythrose 4-phosphate + D-Xylulose 5-phosphate. D-Fructose 6-phosphate + D-Glyceraldehyde 3-phosphate <=> D-Erythrose 4-phosphate + D-Xylulose 5-phosphate (R01067, EC 2.2.1.1). Catalysed by transketolase: tkt (PA25_07940).
* D-Glyceraldehyde 3-phosphate + Sedoheptulose 7-phosphate <=> D-Xylulose 5-phosphate + D-Ribose 5-phosphate. Sedoheptulose 7-phosphate + D-Glyceraldehyde 3-phosphate <=> D-Ribose 5-phosphate + D-Xylulose 5-phosphate (R01641, EC 2.2.1.1). Catalysed by transketolase: tkt.
* D-Ribose 5-phosphate <=> 5-Phospho-alpha-D-ribose 1-diphosphate. ATP + D-Ribose 5-phosphate <=> AMP + 5-Phospho-alpha-D-ribose 1-diphosphate (R01049, EC 2.7.6.1). Catalysed by ribose-phosphate pyrophosphokinase: prs (PA25_23790).
* D-Ribose 5-phosphate <=> D-Ribulose 5-phosphate (R01056, EC 5.3.1.6). Catalysed by ribose 5-phosphate isomerase A: rpiA (PA25_26850).
* D-Glyceraldehyde 3-phosphate + Sedoheptulose 7-phosphate <=> D-Erythrose 4-phosphate + D-Fructose 6-phosphate. Sedoheptulose 7-phosphate + D-Glyceraldehyde 3-phosphate <=> D-Erythrose 4-phosphate + D-Fructose 6-phosphate (R08575, EC 2.2.1.2). Catalysed by transaldolase: tal (PA25_07010).
* D-Fructose 6-phosphate <=> D-Fructose 1,6-bisphosphate. D-Fructose 1,6-bisphosphate + H2O <=> D-Fructose 6-phosphate + Orthophosphate (R00762, EC 3.1.3.11). Catalysed by fructose-1,6-bisphosphatase I: fbp (PA25_28790).
* 2-Oxoadipate <=> Glutaryl-CoA. 2-Oxoadipate + CoA + NAD+ <=> Glutaryl-CoA + CO2 + NADH + H+ (R01933, EC 1.2.1.-). Catalysed by dihydrolipoyl dehydrogenase: lpdA; 2-oxoglutarate dehydrogenase E2 component (dihydrolipoamide succinyltransferase): sucB.
* Indole <=> L-Tryptophan. L-Serine + Indole <=> L-Tryptophan + H2O (R00674, EC 4.2.1.20). Catalysed by tryptophan synthase alpha chain: trpA; tryptophan synthase beta chain: trpB.
* S-Adenosyl-L-methionine <=> S-Adenosylmethioninamine. S-Adenosyl-L-methionine + H+ <=> S-Adenosylmethioninamine + CO2 (R00178, EC 4.1.1.50). Catalysed by S-adenosylmethionine decarboxylase: speD (PA25_29820).
* L-Arginine <=> Agmatine. L-Arginine <=> Agmatine + CO2 (R00566, EC 4.1.1.19). Catalysed by arginine decarboxylase: speA_1 (PA25_01390), cad (PA25_23150), speA_2 (PA25_23530).
* Agmatine <=> Putrescine. Agmatine + H2O <=> Putrescine + Urea (R01157, EC 3.5.3.11). Catalysed by agmatinase: speB (PA25_23520), PA25_34110.
* Prephenate <=> 3-(4-Hydroxyphenyl)pyruvate. Prephenate + NAD+ <=> 3-(4-Hydroxyphenyl)pyruvate + CO2 + NADH + H+ (R01728, EC 1.3.1.12). Catalysed by chorismate mutase / prephenate dehydrogenase: tyrA.
* Isocitrate <=> 2-Oxoglutarate. Isocitrate + NAD+ <=> 2-Oxoglutarate + CO2 + NADH + H+ (R00709, EC 1.1.1.41). Catalysed by isocitrate dehydrogenase (NAD+): PA25_32920.
* Isocitrate <=> Oxalosuccinate. Isocitrate + NADP+ <=> Oxalosuccinate + NADPH + H+ (R01899, EC 1.1.1.42). Catalysed by isocitrate dehydrogenase: PA25_14110.
* Oxalosuccinate <=> 2-Oxoglutarate. Oxalosuccinate <=> 2-Oxoglutarate + CO2 (R00268, EC 1.1.1.42). Catalysed by isocitrate dehydrogenase: PA25_14110.
* (S)-Malate <=> Fumarate. (S)-Malate <=> Fumarate + H2O (R01082, EC 4.2.1.2). Catalysed by fumarate hydratase, class I: PA25_20490; fumarate hydratase, class II: fumC (PA25_00340).
* D-Glucose 1-phosphate <=> alpha-D-Glucose 6-phosphate (R00959, EC 5.4.2.2). Catalysed by phosphoglucomutase: pgm (PA25_15260).
* alpha-D-Glucose 6-phosphate <=> beta-D-Glucose 6-phosphate (R02739, EC 5.1.3.15, 5.3.1.9). Catalysed by glucose-6-phosphate 1-epimerase: PA25_31810; glucose-6-phosphate isomerase: pgi (PA25_11670).
* beta-D-Glucose 6-phosphate <=> D-Glucono-1,5-lactone 6-phosphate. beta-D-Glucose 6-phosphate + NADP+ <=> D-Glucono-1,5-lactone 6-phosphate + NADPH + H+ (R02736, EC 1.1.1.363, 1.1.1.49). Catalysed by glucose-6-phosphate 1-dehydrogenase: zwf (PA25_11680).
* D-Glucono-1,5-lactone 6-phosphate <=> 6-Phospho-D-gluconate. D-Glucono-1,5-lactone 6-phosphate + H2O <=> 6-Phospho-D-gluconate (R02035, EC 3.1.1.31). Catalysed by 6-phosphogluconolactonase: PA25_11690.
* 6-Phospho-D-gluconate <=> D-Ribulose 5-phosphate. 6-Phospho-D-gluconate + NADP+ <=> D-Ribulose 5-phosphate + CO2 + NADPH + H+ (R01528, EC 1.1.1.44). Catalysed by 6-phosphogluconate dehydrogenase: gnd (PA25_18480).
* 6-Phospho-D-gluconate <=> D-Ribulose 5-phosphate. 6-Phospho-D-gluconate + NAD+ <=> D-Ribulose 5-phosphate + CO2 + NADH + H+ (R10221, EC 1.1.1.343). Catalysed by 6-phosphogluconate dehydrogenase: gnd.
* beta-D-Glucose 6-phosphate <=> D-Glucono-1,5-lactone 6-phosphate. beta-D-Glucose 6-phosphate + NAD+ <=> D-Glucono-1,5-lactone 6-phosphate + NADH + H+ (R10907, EC 1.1.1.363). Catalysed by glucose-6-phosphate 1-dehydrogenase: zwf.
* alpha-D-Glucose 6-phosphate <=> beta-D-Fructose 6-phosphate (R02740, EC 5.3.1.9). Catalysed by glucose-6-phosphate isomerase: pgi.
* alpha-D-Glucose 6-phosphate <=> D-Fructose 6-phosphate (R13199, EC 5.3.1.9). Catalysed by glucose-6-phosphate isomerase: pgi.
* D-Glucose 1-phosphate <=> D-Glucose 6-phosphate (R08639, EC 5.4.2.2). Catalysed by phosphoglucomutase: pgm.
* D-Glucose 6-phosphate <=> D-Glucose. ATP + D-Glucose <=> ADP + D-Glucose 6-phosphate (R00299, EC 2.7.1.2). Catalysed by glucokinase: glk (PA25_12540).
* D-Glucose 6-phosphate <=> D-Fructose 6-phosphate (R00771, EC 5.3.1.9). Catalysed by glucose-6-phosphate isomerase: pgi.
* 1D-myo-Inositol 3-phosphate <=> myo-Inositol. 1D-myo-Inositol 3-phosphate + H2O <=> myo-Inositol + Orthophosphate (R01187, EC 3.1.3.25). Catalysed by myo-inositol-1(or 4)-monophosphatase: PA25_05470.
* Starch <=> D-Glucose 1-phosphate. Starch + Orthophosphate <=> Amylose + D-Glucose 1-phosphate (R02111, EC 2.4.1.1). Catalysed by glycogen phosphorylase: glgP (PA25_32670); 4-alpha-glucanotransferase: PA25_32640.
* Starch <=> Maltose + Dextrin. Starch <=> Dextrin + Maltose (R02112, EC 3.2.1.1). Catalysed by alpha-amylase: PA25_37100.
* Maltodextrin <=> Maltose. Maltodextrin + H2O <=> Maltose (R11262, EC 3.2.1.1). Catalysed by alpha-amylase: PA25_37100.
* alpha,alpha-Trehalose <=> D-Glucose. alpha,alpha-Trehalose + H2O <=> 2 D-Glucose (R00010, EC 3.2.1.28). Catalysed by alpha,alpha-trehalase: treA (PA25_35040).
* L-Homoserine <=> O-Succinyl-L-homoserine. Succinyl-CoA + L-Homoserine <=> CoA + O-Succinyl-L-homoserine (R01777, EC 2.3.1.46). Catalysed by homoserine O-succinyltransferase/O-acetyltransferase: metA (PA25_13130).
* O-Succinyl-L-homoserine <=> Succinate + L-Cystathionine. O-Succinyl-L-homoserine + L-Cysteine <=> L-Cystathionine + Succinate (R03260, EC 2.5.1.48). Catalysed by cystathionine gamma-synthase: metB (PA25_30060).
* Succinate <=> Succinyl-CoA. ATP + Succinate + CoA <=> ADP + Orthophosphate + Succinyl-CoA (R00405, EC 6.2.1.5). Catalysed by succinyl-CoA synthetase alpha subunit: PA25_17630; succinyl-CoA synthetase beta subunit: sucC (PA25_17640).
* Succinate <=> Fumarate. Quinone + Succinate <=> Hydroquinone + Fumarate (R02164, EC 1.3.5.1). Catalysed by succinate dehydrogenase flavoprotein subunit: sdhA (PA25_17680); succinate dehydrogenase iron-sulfur subunit: sdhB (PA25_17670); succinate dehydrogenase cytochrome b subunit: sdhC (PA25_17700); succinate dehydrogenase membrane anchor subunit: sdhD (PA25_17690).
* L-Threonine <=> Glycine. L-Threonine <=> Glycine + Acetaldehyde (R00751, EC 4.1.2.48). Catalysed by threonine aldolase: PA25_36890.
* L-Threonine <=> 2-Oxobutanoate. L-Threonine <=> 2-Oxobutanoate + Ammonia (R00996, EC 4.3.1.19). Catalysed by threonine dehydratase: ilvA.
* Penicillin <=> 6-Aminopenicillanate. Penicillin + H2O <=> Carboxylate + 6-Aminopenicillanate (R02170, EC 3.5.1.11). Catalysed by penicillin G amidase: PA25_00570, PA25_12200, PA25_22230.
* Fe-coproporphyrin III <=> Coproporphyrin III. Fe-coproporphyrin III + 2 H+ <=> Coproporphyrin III + Fe2+ (R11329, EC 4.99.1.9). Catalysed by protoporphyrin/coproporphyrin ferrochelatase: hemH2.
* Aminofructose 6-phosphate <=> Iminoerythrose 4-phosphate. Aminofructose 6-phosphate + D-Ribose 5-phosphate <=> Iminoerythrose 4-phosphate + Sedoheptulose 7-phosphate (R06590, EC 2.2.1.1). Catalysed by transketolase: tkt.
* AMP <=> ADP. ATP + AMP <=> 2 ADP (R00127, EC 2.7.4.3). Catalysed by adenylate kinase: adk (PA25_20270).
* IMP <=> 1-(5'-Phosphoribosyl)-5-formamido-4-imidazolecarboxamide. IMP + H2O <=> 1-(5'-Phosphoribosyl)-5-formamido-4-imidazolecarboxamide (R01127, EC 3.5.4.10). Catalysed by phosphoribosylaminoimidazolecarboxamide formyltransferase / IMP cyclohydrolase: purH (PA25_26800).
* IMP <=> Xanthosine 5'-phosphate. IMP + NAD+ + H2O <=> Xanthosine 5'-phosphate + NADH + H+ (R01130, EC 1.1.1.205). Catalysed by IMP dehydrogenase: guaB (PA25_26390).
* Xanthosine 5'-phosphate <=> Xanthosine. Xanthosine 5'-phosphate + H2O <=> Xanthosine + Orthophosphate (R02719, EC 3.1.3.5). Catalysed by 5'/3'-nucleotidase: surE (PA25_27440); 5'-nucleotidase / UDP-sugar diphosphatase: ushA (PA25_33980).
* Xanthosine <=> Xanthine. Xanthosine + Orthophosphate <=> Xanthine + alpha-D-Ribose 1-phosphate (R02297, EC 2.4.2.1). Catalysed by purine-nucleoside phosphorylase: deoD-2 (PA25_37200).
* L-Asparagine <=> L-Aspartate. ATP + L-Aspartate + Ammonia <=> AMP + Diphosphate + L-Asparagine (R00483, EC 6.3.1.1). Catalysed by aspartate--ammonia ligase: asnA (PA25_29170).
* L-Asparagine <=> L-Aspartate. L-Asparagine + H2O <=> L-Aspartate + Ammonia (R00485, EC 3.5.1.1). Catalysed by L-asparaginase: ansA (PA25_18470); L-asparaginase / beta-aspartyl-peptidase: iaaA (PA25_11830).
* Sulfate <=> Adenylyl sulfate. ATP + Sulfate <=> Diphosphate + Adenylyl sulfate (R00529, EC 2.7.7.4). Catalysed by sulfate adenylyltransferase subunit 1: cysN (PA25_31190); sulfate adenylyltransferase subunit 2: cysD (PA25_31180).
* L-Asparagine <=> L-Aspartate. ATP + L-Aspartate + L-Glutamine + H2O <=> AMP + Diphosphate + L-Asparagine + L-Glutamate (R00578, EC 6.3.5.4). Catalysed by asparagine synthase (glutamine-hydrolysing): asnB_1 (PA25_04100), asnB_2 (PA25_14200).
* N-Acetylornithine <=> L-Ornithine. N-Acetylornithine + H2O <=> Acetate + L-Ornithine (R00669, EC 3.5.1.16). Catalysed by acetylornithine deacetylase: argE (PA25_28720).
* Ethanol <=> Acetaldehyde. Ethanol + NAD+ <=> Acetaldehyde + NADH + H+ (R00754, EC 1.1.1.1). Catalysed by S-(hydroxymethyl)glutathione dehydrogenase / alcohol dehydrogenase: frmA (PA25_13960).
* 5-Phosphoribosylamine <=> 5-Phospho-alpha-D-ribose 1-diphosphate. 5-Phosphoribosylamine + Diphosphate + L-Glutamate <=> L-Glutamine + 5-Phospho-alpha-D-ribose 1-diphosphate + H2O (R01072, EC 2.4.2.14). Catalysed by amidophosphoribosyltransferase: purF (PA25_21610).
* L-Leucine <=> 4-Methyl-2-oxopentanoate. L-Leucine + H2O + NAD+ <=> 4-Methyl-2-oxopentanoate + Ammonia + NADH + H+ (R01088, EC 1.4.1.9). Catalysed by leucine dehydrogenase: ldh.
* L-Leucine <=> 4-Methyl-2-oxopentanoate. L-Leucine + 2-Oxoglutarate <=> 4-Methyl-2-oxopentanoate + L-Glutamate (R01090, EC 2.6.1.42). Catalysed by branched-chain amino acid aminotransferase: ilvE.
* Butanoyl-CoA <=> Crotonoyl-CoA. Butanoyl-CoA + NAD+ <=> Crotonoyl-CoA + NADH + H+ (R01171, EC 1.3.1.44). Catalysed by enoyl-[acyl-carrier protein] reductase / trans-2-enoyl-CoA reductase (NAD+): fabV (PA25_06790).
* beta-D-Glucose <=> beta-D-Glucose 6-phosphate. ATP + beta-D-Glucose <=> ADP + beta-D-Glucose 6-phosphate (R01600, EC 2.7.1.2). Catalysed by glucokinase: glk.
* Apo-[acyl-carrier protein] <=> Acyl-carrier protein. CoA + Apo-[acyl-carrier protein] <=> Adenosine 3',5'-bisphosphate + Acyl-carrier protein (R01625, EC 2.7.8.7). Catalysed by enterobactin synthetase component D / holo-[acyl-carrier protein] synthase: PA25_00990.
* alpha-D-Glucose <=> alpha-D-Glucose 6-phosphate. ATP + alpha-D-Glucose <=> ADP + alpha-D-Glucose 6-phosphate (R01786, EC 2.7.1.2). Catalysed by glucokinase: glk.
* (S)-3-Hydroxybutanoyl-CoA <=> Acetoacetyl-CoA. (S)-3-Hydroxybutanoyl-CoA + NAD+ <=> Acetoacetyl-CoA + NADH + H+ (R01975, EC 1.1.1.35). Catalysed by 3-hydroxyacyl-CoA dehydrogenase / enoyl-CoA hydratase / 3-hydroxybutyryl-CoA epimerase: fadJ (PA25_21100); 3-hydroxyacyl-CoA dehydrogenase / enoyl-CoA hydratase / 3-hydroxybutyryl-CoA epimerase / enoyl-CoA isomerase: fadB (PA25_00100).
* N-Acetylornithine <=> N-Acetyl-L-glutamate 5-semialdehyde. N-Acetylornithine + 2-Oxoglutarate <=> N-Acetyl-L-glutamate 5-semialdehyde + L-Glutamate (R02283, EC 2.6.1.11). Catalysed by acetylornithine/N-succinyldiaminopimelate aminotransferase: argD_1 (PA25_29870), argD_2 (PA25_32430).
* Prunasin <=> Mandelonitrile. Prunasin + H2O <=> Mandelonitrile + D-Glucose (R02558, EC 3.2.1.21). Catalysed by beta-glucosidase: celD; beta-glucosidase: PA25_16720.
* Prunasin <=> Amygdalin. Prunasin + D-Glucose <=> Amygdalin + H2O (R02985, EC 3.2.1.21). Catalysed by beta-glucosidase: celD; beta-glucosidase: PA25_16720.
* (S)-3-Hydroxybutanoyl-CoA <=> Crotonoyl-CoA. (S)-3-Hydroxybutanoyl-CoA <=> Crotonoyl-CoA + H2O (R03026, EC 4.2.1.17). Catalysed by 3-hydroxyacyl-CoA dehydrogenase / enoyl-CoA hydratase / 3-hydroxybutyryl-CoA epimerase: fadJ; 3-hydroxyacyl-CoA dehydrogenase / enoyl-CoA hydratase / 3-hydroxybutyryl-CoA epimerase / enoyl-CoA isomerase: fadB.
* Links (S)-2-Methylbutanoyl-CoA and CoA. (S)-2-Methylbutanoyl-CoA + Enzyme N6-(dihydrolipoyl)lysine <=> CoA + [Dihydrolipoyllysine-residue (2-methylpropanoyl)transferase] S-(2-methylbutanoyl)dihydrolipoyllysine (R03174, EC 2.3.1.168). Catalysed by 2-oxoisovalerate dehydrogenase E2 component (dihydrolipoyl transacylase): bkdB (PA25_15300).
* 5-Phosphoribosylamine <=> 5'-Phosphoribosylglycinamide. ATP + 5-Phosphoribosylamine + Glycine <=> ADP + Orthophosphate + 5'-Phosphoribosylglycinamide (R04144, EC 6.3.4.13). Catalysed by phosphoribosylamine---glycine ligase: purD (PA25_26820).
* 5'-Phosphoribosylglycinamide <=> 5'-Phosphoribosyl-N-formylglycinamide. 10-Formyltetrahydrofolate + 5'-Phosphoribosylglycinamide <=> Tetrahydrofolate + 5'-Phosphoribosyl-N-formylglycinamide (R04325, EC 2.1.2.2). Catalysed by phosphoribosylglycinamide formyltransferase 1: purN (PA25_19860).
* 5'-Phosphoribosyl-N-formylglycinamide <=> 2-(Formamido)-N1-(5'-phosphoribosyl)acetamidine. ATP + 5'-Phosphoribosyl-N-formylglycinamide + L-Glutamine + H2O <=> ADP + Orthophosphate + 2-(Formamido)-N1-(5'-phosphoribosyl)acetamidine + L-Glutamate (R04463, EC 6.3.5.3). Catalysed by phosphoribosylformylglycinamidine synthase: purL (PA25_07460).
* 2-(Formamido)-N1-(5'-phosphoribosyl)acetamidine <=> Aminoimidazole ribotide. ATP + 2-(Formamido)-N1-(5'-phosphoribosyl)acetamidine <=> ADP + Orthophosphate + Aminoimidazole ribotide (R04208, EC 6.3.3.1). Catalysed by phosphoribosylformylglycinamidine cyclo-ligase: purM (PA25_19850).
* Aminoimidazole ribotide <=> 5-Carboxyamino-1-(5-phospho-D-ribosyl)imidazole. ATP + Aminoimidazole ribotide + HCO3- <=> ADP + Orthophosphate + 5-Carboxyamino-1-(5-phospho-D-ribosyl)imidazole (R07404, EC 6.3.4.18). Catalysed by 5-(carboxyamino)imidazole ribonucleotide synthase: purK (PA25_15590).
* 5-Carboxyamino-1-(5-phospho-D-ribosyl)imidazole <=> 1-(5-Phospho-D-ribosyl)-5-amino-4-imidazolecarboxylate (R07405, EC 5.4.99.18). Catalysed by 5-(carboxyamino)imidazole ribonucleotide mutase: purE (PA25_15580).
* 1-(5-Phospho-D-ribosyl)-5-amino-4-imidazolecarboxylate <=> 1-(5'-Phosphoribosyl)-5-amino-4-(N-succinocarboxamide)-imidazole. ATP + 1-(5-Phospho-D-ribosyl)-5-amino-4-imidazolecarboxylate + L-Aspartate <=> ADP + Orthophosphate + 1-(5'-Phosphoribosyl)-5-amino-4-(N-succinocarboxamide)-imidazole (R04591, EC 6.3.2.6). Catalysed by phosphoribosylaminoimidazole-succinocarboxamide synthase: purC (PA25_28880).
* 1-(5'-Phosphoribosyl)-5-amino-4-(N-succinocarboxamide)-imidazole <=> 1-(5'-Phosphoribosyl)-5-amino-4-imidazolecarboxamide. 1-(5'-Phosphoribosyl)-5-amino-4-(N-succinocarboxamide)-imidazole <=> Fumarate + 1-(5'-Phosphoribosyl)-5-amino-4-imidazolecarboxamide (R04559, EC 4.3.2.2). Catalysed by adenylosuccinate lyase: purB (PA25_14060).
* 1-(5'-Phosphoribosyl)-5-amino-4-imidazolecarboxamide <=> 1-(5'-Phosphoribosyl)-5-formamido-4-imidazolecarboxamide. 10-Formyltetrahydrofolate + 1-(5'-Phosphoribosyl)-5-amino-4-imidazolecarboxamide <=> Tetrahydrofolate + 1-(5'-Phosphoribosyl)-5-formamido-4-imidazolecarboxamide (R04560, EC 2.1.2.3). Catalysed by phosphoribosylaminoimidazolecarboxamide formyltransferase / IMP cyclohydrolase: purH.
* 5'-Phosphoribosylglycinamide <=> 5'-Phosphoribosyl-N-formylglycinamide. Formate + ATP + 5'-Phosphoribosylglycinamide <=> ADP + Orthophosphate + 5'-Phosphoribosyl-N-formylglycinamide (R06974, EC 6.3.1.21). Catalysed by phosphoribosylglycinamide formyltransferase 2: purT (PA25_01580).
* (2S,3S)-3-Hydroxy-2-methylbutanoyl-CoA <=> 2-Methylacetoacetyl-CoA. (2S,3S)-3-Hydroxy-2-methylbutanoyl-CoA + NAD+ <=> 2-Methylacetoacetyl-CoA + NADH + H+ (R04203, EC 1.1.1.35). Catalysed by 3-hydroxyacyl-CoA dehydrogenase / enoyl-CoA hydratase / 3-hydroxybutyryl-CoA epimerase: fadJ; 3-hydroxyacyl-CoA dehydrogenase / enoyl-CoA hydratase / 3-hydroxybutyryl-CoA epimerase / enoyl-CoA isomerase: fadB.
* (2S,3S)-3-Hydroxy-2-methylbutanoyl-CoA <=> 2-Methylbut-2-enoyl-CoA. (2S,3S)-3-Hydroxy-2-methylbutanoyl-CoA <=> 2-Methylbut-2-enoyl-CoA + H2O (R04204, EC 4.2.1.17). Catalysed by 3-hydroxyacyl-CoA dehydrogenase / enoyl-CoA hydratase / 3-hydroxybutyryl-CoA epimerase: fadJ; 3-hydroxyacyl-CoA dehydrogenase / enoyl-CoA hydratase / 3-hydroxybutyryl-CoA epimerase / enoyl-CoA isomerase: fadB.
* 2-Octaprenyl-6-methoxy-1,4-benzoquinone <=> 2-Octaprenyl-3-methyl-6-methoxy-1,4-benzoquinone. 2-Octaprenyl-6-methoxy-1,4-benzoquinone + S-Adenosyl-L-methionine <=> 2-Octaprenyl-3-methyl-6-methoxy-1,4-benzoquinone + S-Adenosyl-L-homocysteine (R04990). Catalysed by demethylmenaquinone methyltransferase / 2-methoxy-6-polyprenyl-1,4-benzoquinol methylase: ubiE.
* 2-Octaprenyl-3-methyl-5-hydroxy-6-methoxy-1,4-benzoquinone <=> Ubiquinone-8. 2-Octaprenyl-3-methyl-5-hydroxy-6-methoxy-1,4-benzoquinone + S-Adenosyl-L-methionine <=> Ubiquinone-8 + S-Adenosyl-L-homocysteine (R05614, EC 2.1.1.64). Catalysed by 2-polyprenyl-6-hydroxyphenyl methylase / 3-demethylubiquinone-9 3-methyltransferase: ubiG.
* UDP-glucose <=> D-Glucose 1-phosphate. UTP + D-Glucose 1-phosphate <=> Diphosphate + UDP-glucose (R00289, EC 2.7.7.9). Catalysed by UTP--glucose-1-phosphate uridylyltransferase: galU_1 (PA25_10310), galU_2 (PA25_26200).
* D-Fructose <=> D-Fructose 6-phosphate. ATP + D-Fructose <=> ADP + D-Fructose 6-phosphate (R00760, EC 2.7.1.4). Catalysed by fructokinase: scrK (PA25_28770).
* Sucrose <=> D-Fructose. Sucrose + H2O <=> D-Fructose + D-Glucose (R00801, EC 3.2.1.20). Catalysed by alpha-glucosidase: susB (PA25_01970), algA (PA25_12410).
* (S)-3-Methyl-2-oxopentanoic acid + Enzyme N6-(lipoyl)lysine <=> [Dihydrolipoyllysine-residue (2-methylpropanoyl)transferase] S-(2-methylbutanoyl)dihydrolipoyllysine + CO2 (R04225, EC 1.2.4.4). Catalysed by 2-oxoisovalerate dehydrogenase E1 component subunit alpha: bkdA1 (PA25_15280); 2-oxoisovalerate dehydrogenase E1 component subunit beta: bkdA2 (PA25_15290).
* Enzyme N6-(dihydrolipoyl)lysine + NAD+ <=> Enzyme N6-(lipoyl)lysine + NADH + H+ (R07618, EC 1.8.1.4). Catalysed by dihydrolipoyl dehydrogenase: lpdA.

## Other genes on the map
* glpE (PA25_07640): thiosulfate sulfurtransferase GlpE [K02439; EC 2.8.1.1]
* plsX (PA25_18810): phosphate acyltransferase [K03621; EC 2.3.1.274]
* aguB (PA25_15120): apolipoprotein acyltransferase [K12251; EC 3.5.1.53]

## Modules complete in this genome
* Valine/isoleucine biosynthesis, pyruvate => valine / 2-oxobutanoate => isoleucine (M00019)
* Cysteine biosynthesis, serine => cysteine (M00021)
* Shikimate pathway, phosphoenolpyruvate + erythrose-4P => chorismate (M00022)
* Tryptophan biosynthesis, chorismate => tryptophan (M00023)
* Riboflavin biosynthesis, plants and bacteria, GTP => riboflavin/FMN/FAD (M00125)
* Histidine biosynthesis, PRPP => histidine (M00026)
* Glyoxylate cycle (M00012)
* Ubiquinone biosynthesis, prokaryotes, chorismate (+ polyprenyl-PP) => ubiquinol (M00117)
* Threonine biosynthesis, aspartate => homoserine => threonine (M00018)
* Leucine biosynthesis, 2-oxoisovalerate => 2-oxoisocaproate (M00432)
